One subsystem of blankName (saracardoso/Metabolic_Models), a genome-scale metabolic model of Homo sapiens: 4034 reactions and 586 genes (part 6 of 20).

reaction | equation | compartment | EC | gene rule | PMID
MAR05498 | glutamine [cytosol] + homoserine [extracellular] <=> glutamine [extracellular] + homoserine [cytosol] | several | - | SLC7A5 | 14770309, 14770310
MAR05499 | glutamine [cytosol] + isoleucine [extracellular] <=> glutamine [extracellular] + isoleucine [cytosol] | several | - | SLC7A5 | 14770309, 14770310
MAR05617 | glutamine [extracellular] + glycine [cytosol] + Na+ [extracellular] => glutamine [cytosol] + glycine [extracellular] + Na+ [cytosol] | several | - | SLC7A6 or SLC7A5 | 14770309, 14770310
MAR05634 | glutamine [cytosol] + Na+ [extracellular] + serine [extracellular] => glutamine [extracellular] + Na+ [cytosol] + serine [cytosol] | several | - | SLC7A6 or SLC1A5 | 14770309, 14770310
MAR05619 | glutamine [extracellular] + Na+ [extracellular] + serine [cytosol] => glutamine [cytosol] + Na+ [cytosol] + serine [extracellular] | several | - | SLC7A6 or SLC1A5 | 14770309, 14770310
MAR05649 | glutamine [cytosol] + methionine [extracellular] + Na+ [extracellular] => glutamine [extracellular] + methionine [cytosol] + Na+ [cytosol] | several | - | SLC7A6 or SLC7A5 | 14770309, 14770310
MAR05620 | glutamine [extracellular] + methionine [cytosol] + Na+ [extracellular] => glutamine [cytosol] + methionine [extracellular] + Na+ [cytosol] | several | - | SLC7A6 or SLC7A5 | 14770309, 14770310
MAR05664 | glutamine [cytosol] + Na+ [extracellular] + tryptophan [extracellular] => glutamine [extracellular] + Na+ [cytosol] + tryptophan [cytosol] | several | - | SLC7A6 or SLC7A5 | 14770309, 14770310
MAR05621 | glutamine [extracellular] + Na+ [extracellular] + tryptophan [cytosol] => glutamine [cytosol] + Na+ [cytosol] + tryptophan [extracellular] | several | - | SLC7A6 or SLC7A5 | 14770309, 14770310
MAR05679 | glutamine [cytosol] + Na+ [extracellular] + phenylalanine [extracellular] => glutamine [extracellular] + Na+ [cytosol] + phenylalanine [cytosol] | several | - | SLC7A6 | 14770309, 14770310
MAR05622 | glutamine [extracellular] + Na+ [extracellular] + phenylalanine [cytosol] => glutamine [cytosol] + Na+ [cytosol] + phenylalanine [extracellular] | several | - | SLC7A6 or SLC7A5 | 14770309, 14770310
MAR05694 | glutamine [cytosol] + Na+ [extracellular] + tyrosine [extracellular] => glutamine [extracellular] + Na+ [cytosol] + tyrosine [cytosol] | several | - | SLC7A6 | 14770309, 14770310
MAR05623 | glutamine [extracellular] + Na+ [extracellular] + tyrosine [cytosol] => glutamine [cytosol] + Na+ [cytosol] + tyrosine [extracellular] | several | - | SLC7A6 or SLC7A5 | 14770309, 14770310
MAR05709 | cysteine [extracellular] + glutamine [cytosol] + Na+ [extracellular] => cysteine [cytosol] + glutamine [extracellular] + Na+ [cytosol] | several | - | SLC7A6 or SLC1A5 or SLC1A4 | 14770309, 14770310
MAR05553 | cysteine [cytosol] + valine [extracellular] <=> cysteine [extracellular] + valine [cytosol] | several | - | SLC7A5 | 14770309, 14770310
MAR05554 | cysteine [cytosol] + threonine [extracellular] <=> cysteine [extracellular] + threonine [cytosol] | several | - | SLC7A5 | 14770309, 14770310
MAR05555 | cysteine [cytosol] + homoserine [extracellular] <=> cysteine [extracellular] + homoserine [cytosol] | several | - | SLC7A5 | 14770309, 14770310
MAR05556 | cysteine [cytosol] + isoleucine [extracellular] <=> cysteine [extracellular] + isoleucine [cytosol] | several | - | SLC7A5 | 14770309, 14770310
MAR05707 | cysteine [extracellular] + glycine [cytosol] + Na+ [extracellular] => cysteine [cytosol] + glycine [extracellular] + Na+ [cytosol] | several | - | SLC7A6 | 14770309, 14770310
MAR05594 | cysteine [cytosol] + glycine [extracellular] + Na+ [extracellular] => cysteine [extracellular] + glycine [cytosol] + Na+ [cytosol] | several | - | SLC7A6 or SLC7A5 | 14770309, 14770310
MAR05710 | cysteine [extracellular] + Na+ [extracellular] + serine [cytosol] => cysteine [cytosol] + Na+ [cytosol] + serine [extracellular] | several | - | SLC7A6 or SLC1A5 or SLC1A4 | 14770309, 14770310
MAR05624 | cysteine [cytosol] + glutamine [extracellular] + Na+ [extracellular] => cysteine [extracellular] + glutamine [cytosol] + Na+ [cytosol] | several | - | SLC7A6 or SLC1A5 | 14770309, 14770310
MAR05711 | cysteine [extracellular] + methionine [cytosol] + Na+ [extracellular] => cysteine [cytosol] + methionine [extracellular] + Na+ [cytosol] | several | - | SLC7A6 | 14770309, 14770310
MAR05639 | cysteine [cytosol] + Na+ [extracellular] + serine [extracellular] => cysteine [extracellular] + Na+ [cytosol] + serine [cytosol] | several | - | SLC7A6 or SLC1A5 or SLC1A4 | 14770309, 14770310
MAR05712 | cysteine [extracellular] + Na+ [extracellular] + tryptophan [cytosol] => cysteine [cytosol] + Na+ [cytosol] + tryptophan [extracellular] | several | - | SLC7A6 | 14770309, 14770310
MAR05654 | cysteine [cytosol] + methionine [extracellular] + Na+ [extracellular] => cysteine [extracellular] + methionine [cytosol] + Na+ [cytosol] | several | - | SLC7A6 or SLC7A5 | 14770309, 14770310
MAR05713 | cysteine [extracellular] + Na+ [extracellular] + phenylalanine [cytosol] => cysteine [cytosol] + Na+ [cytosol] + phenylalanine [extracellular] | several | - | SLC7A6 | 14770309, 14770310
MAR05669 | cysteine [cytosol] + Na+ [extracellular] + tryptophan [extracellular] => cysteine [extracellular] + Na+ [cytosol] + tryptophan [cytosol] | several | - | SLC7A6 or SLC7A5 | 14770309, 14770310
MAR05714 | cysteine [extracellular] + Na+ [extracellular] + tyrosine [cytosol] => cysteine [cytosol] + Na+ [cytosol] + tyrosine [extracellular] | several | - | SLC7A6 | 14770309, 14770310
MAR05684 | cysteine [cytosol] + Na+ [extracellular] + phenylalanine [extracellular] => cysteine [extracellular] + Na+ [cytosol] + phenylalanine [cytosol] | several | - | SLC7A6 | 14770309, 14770310
MAR05715 | cysteine [extracellular] + leucine [cytosol] + Na+ [extracellular] => cysteine [cytosol] + leucine [extracellular] + Na+ [cytosol] | several | - | SLC7A6 | 14770309, 14770310
MAR05699 | cysteine [cytosol] + Na+ [extracellular] + tyrosine [extracellular] => cysteine [extracellular] + Na+ [cytosol] + tyrosine [cytosol] | several | - | SLC7A6 | 14770309, 14770310
MAR05716 | cysteine [extracellular] + Na+ [extracellular] + proline [cytosol] => cysteine [cytosol] + Na+ [cytosol] + proline [extracellular] | several | - | SLC7A6 | 14770309, 14770310
MAR05730 | cysteine [cytosol] + leucine [extracellular] + Na+ [extracellular] => cysteine [extracellular] + leucine [cytosol] + Na+ [cytosol] | several | - | SLC7A6 | 14770309, 14770310
MAR05718 | cysteine [extracellular] + Na+ [extracellular] + valine [cytosol] => cysteine [cytosol] + Na+ [cytosol] + valine [extracellular] | several | - | SLC7A6 | 14770309, 14770310
MAR05745 | cysteine [cytosol] + Na+ [extracellular] + proline [extracellular] => cysteine [extracellular] + Na+ [cytosol] + proline [cytosol] | several | - | SLC7A6 | 14770309, 14770310
MAR05719 | cysteine [extracellular] + Na+ [extracellular] + threonine [cytosol] => cysteine [cytosol] + Na+ [cytosol] + threonine [extracellular] | several | - | SLC7A6 or SLC1A5 or SLC1A4 or SLC7A11 | 14770309, 14770310 Closed in the default model.
MAR05775 | cysteine [cytosol] + Na+ [extracellular] + valine [extracellular] => cysteine [extracellular] + Na+ [cytosol] + valine [cytosol] | several | - | SLC7A6 | 14770309, 14770310
MAR05720 | cysteine [extracellular] + homoserine [cytosol] + Na+ [extracellular] => cysteine [cytosol] + homoserine [extracellular] + Na+ [cytosol] | several | - | SLC7A6 | 14770309, 14770310
MAR05790 | cysteine [cytosol] + Na+ [extracellular] + threonine [extracellular] => cysteine [extracellular] + Na+ [cytosol] + threonine [cytosol] | several | - | SLC7A6 or SLC1A5 or SLC1A4 | 14770309, 14770310
MAR05721 | cysteine [extracellular] + isoleucine [cytosol] + Na+ [extracellular] => cysteine [cytosol] + isoleucine [extracellular] + Na+ [cytosol] | several | - | SLC7A6 | 14770309, 14770310
MAR05805 | cysteine [cytosol] + homoserine [extracellular] + Na+ [extracellular] => cysteine [extracellular] + homoserine [cytosol] + Na+ [cytosol] | several | - | SLC7A6 | 14770309, 14770310
MAR05867 | cysteine [extracellular] + lysine [cytosol] + Na+ [extracellular] => cysteine [cytosol] + lysine [extracellular] + Na+ [cytosol] | several | - | SLC7A6 | 14770309, 14770310
MAR05820 | cysteine [cytosol] + isoleucine [extracellular] + Na+ [extracellular] => cysteine [extracellular] + isoleucine [cytosol] + Na+ [cytosol] | several | - | SLC7A6 | 14770309, 14770310
MAR05869 | cysteine [extracellular] + Na+ [extracellular] + ornithine [cytosol] => cysteine [cytosol] + Na+ [cytosol] + ornithine [extracellular] | several | - | SLC7A6 | 14770309, 14770310
MAR05915 | cysteine [cytosol] + lysine [extracellular] => cysteine [extracellular] + lysine [cytosol] | several | - | SLC7A9 and SLC7A6 and SLC3A1 | 14770309, 14770310 Closed in the default model.
MAR05870 | cysteine [extracellular] + histidine [cytosol] + Na+ [extracellular] => cysteine [cytosol] + histidine [extracellular] + Na+ [cytosol] | several | - | SLC7A6 | 14770309, 14770310
MAR05947 | cysteine [cytosol] + ornithine [extracellular] => cysteine [extracellular] + ornithine [cytosol] | several | - | SLC7A9 and SLC7A6 and SLC3A1 | 14770309, 14770310
MAR06377 | cysteine [extracellular] + Na+ [extracellular] => cysteine [cytosol] + Na+ [cytosol] | several | - | SLC6A15 or SLC1A5 or SLC1A4 or SLC38A4 or SLC6A19 or SLC6A14 | 12845534, 10823827, 11452978, 15632147 Closed in the default model.
MAR05963 | cysteine [cytosol] + histidine [extracellular] => cysteine [extracellular] + histidine [cytosol] | several | - | SLC7A9 and SLC7A6 and SLC3A1 | 14770309, 14770310 Closed in the default model.
MAR09599 | chloride [extracellular] + cysteine [extracellular] + 2 Na+ [extracellular] => chloride [cytosol] + cysteine [cytosol] + 2 Na+ [cytosol] | several | - | SLC6A9 or SLC6A14 | - Closed in the default model.
MAR05121 | cysteine [cytosol] => cysteine [mitochondria] | several | - | - | 911815, 12930836, 16288981
Transport of L-Cysteine with Symport of Sodium And Antiport of Proton by Snat5 Transporter | cysteine [extracellular] + H+ [cytosol] + Na+ [extracellular] <=> cysteine [cytosol] + H+ [extracellular] + Na+ [cytosol] | several | - | SLC38A5 | 12845534, 4652039, 18195088
Cysteine Transport by B0At3 | chloride [extracellular] + cysteine [extracellular] + Na+ [extracellular] => chloride [cytosol] + cysteine [cytosol] + Na+ [cytosol] | several | - | CLTRN and SLC6A18 | - Closed in the default model.
MAR05070 | histidine [cytosol] => histidine [extracellular] | several | - | (SLC7A8 and SLC3A2) or SLC7A2 or SLC7A5 or SLC36A1 or SLC7A1 or SLC43A1 or SLC7A7 or SLC7A3 or SLC43A2 | 14770310, 11004451, 15465786, 16082501, 17466261, 7718542, 10049700, 10072483, 10391915, 10574970, 11311135, 11389679, 11557028, 11564694, 11742812, 11827462, 12117417, 12824232, 14574404, 7690540, 9751058, 9759917, 12883891, 16288981, 1904693, 4424190, 6432599, 9868191 Closed in the default model.
MAR05333 | histidine [extracellular] + Na+ [extracellular] => histidine [cytosol] + Na+ [cytosol] | several | - | SLC38A2 or SLC38A4 or SLC6A14 | 10823827, 12845534 Closed in the default model.
MAR05580 | histidine [cytosol] + lysine [extracellular] <=> histidine [extracellular] + lysine [cytosol] | several | - | SLC7A6 or SLC7A5 | 14770309, 14770310
MAR05335 | H+ [cytosol] + histidine [extracellular] + 2 Na+ [extracellular] => H+ [extracellular] + histidine [cytosol] + 2 Na+ [cytosol] | several | - | SLC38A3 | - Closed in the default model.
MAR05585 | histidine [cytosol] + ornithine [extracellular] <=> histidine [extracellular] + ornithine [cytosol] | several | - | SLC7A6 or SLC7A5 | 14770309, 14770310
MAR05955 | glycine [cytosol] + histidine [extracellular] => glycine [extracellular] + histidine [cytosol] | several | - | SLC7A9 and SLC7A6 and SLC3A1 | 14770309, 14770310 Closed in the default model.
MAR05589 | glycine [extracellular] + Na+ [extracellular] + serine [cytosol] => glycine [cytosol] + Na+ [cytosol] + serine [extracellular] | several | - | SLC7A6 or SLC7A5 | 14770309, 14770310
MAR05632 | glycine [cytosol] + Na+ [extracellular] + serine [extracellular] => glycine [extracellular] + Na+ [cytosol] + serine [cytosol] | several | - | SLC7A6 or SLC7A5 | 14770309, 14770310
MAR05590 | glycine [extracellular] + methionine [cytosol] + Na+ [extracellular] => glycine [cytosol] + methionine [extracellular] + Na+ [cytosol] | several | - | SLC7A6 or SLC7A5 | 14770309, 14770310
MAR05647 | glycine [cytosol] + methionine [extracellular] + Na+ [extracellular] => glycine [extracellular] + methionine [cytosol] + Na+ [cytosol] | several | - | SLC7A6 or SLC7A5 | 14770309, 14770310
MAR05591 | glycine [extracellular] + Na+ [extracellular] + tryptophan [cytosol] => glycine [cytosol] + Na+ [cytosol] + tryptophan [extracellular] | several | - | SLC7A6 or SLC7A5 | 14770309, 14770310
MAR05662 | glycine [cytosol] + Na+ [extracellular] + tryptophan [extracellular] => glycine [extracellular] + Na+ [cytosol] + tryptophan [cytosol] | several | - | SLC7A6 or SLC7A5 | 14770309, 14770310
MAR05592 | glycine [extracellular] + Na+ [extracellular] + phenylalanine [cytosol] => glycine [cytosol] + Na+ [cytosol] + phenylalanine [extracellular] | several | - | SLC7A6 or SLC7A5 | 14770309, 14770310
MAR05677 | glycine [cytosol] + Na+ [extracellular] + phenylalanine [extracellular] => glycine [extracellular] + Na+ [cytosol] + phenylalanine [cytosol] | several | - | SLC7A6 | 14770309, 14770310
MAR05593 | glycine [extracellular] + Na+ [extracellular] + tyrosine [cytosol] => glycine [cytosol] + Na+ [cytosol] + tyrosine [extracellular] | several | - | SLC7A6 or SLC7A5 | 14770309, 14770310
MAR05692 | glycine [cytosol] + Na+ [extracellular] + tyrosine [extracellular] => glycine [extracellular] + Na+ [cytosol] + tyrosine [cytosol] | several | - | SLC7A6 | 14770309, 14770310
MAR05595 | glycine [extracellular] + leucine [cytosol] + Na+ [extracellular] => glycine [cytosol] + leucine [extracellular] + Na+ [cytosol] | several | - | SLC7A6 or SLC7A5 | 14770309, 14770310
MAR05722 | glycine [cytosol] + leucine [extracellular] + Na+ [extracellular] => glycine [extracellular] + leucine [cytosol] + Na+ [cytosol] | several | - | SLC7A6 | 14770309, 14770310
MAR05596 | glycine [extracellular] + Na+ [extracellular] + proline [cytosol] => glycine [cytosol] + Na+ [cytosol] + proline [extracellular] | several | - | SLC7A6 or SLC7A5 | 14770309, 14770310
MAR05737 | glycine [cytosol] + Na+ [extracellular] + proline [extracellular] => glycine [extracellular] + Na+ [cytosol] + proline [cytosol] | several | - | SLC7A6 | 14770309, 14770310
MAR05598 | glycine [extracellular] + Na+ [extracellular] + valine [cytosol] => glycine [cytosol] + Na+ [cytosol] + valine [extracellular] | several | - | SLC7A6 or SLC7A5 | 14770309, 14770310
MAR05767 | glycine [cytosol] + Na+ [extracellular] + valine [extracellular] => glycine [extracellular] + Na+ [cytosol] + valine [cytosol] | several | - | SLC7A6 | 14770309, 14770310
MAR05599 | glycine [extracellular] + Na+ [extracellular] + threonine [cytosol] => glycine [cytosol] + Na+ [cytosol] + threonine [extracellular] | several | - | SLC7A6 or SLC7A5 | 14770309, 14770310
MAR05782 | glycine [cytosol] + Na+ [extracellular] + threonine [extracellular] => glycine [extracellular] + Na+ [cytosol] + threonine [cytosol] | several | - | SLC7A6 | 14770309, 14770310
MAR05600 | glycine [extracellular] + homoserine [cytosol] + Na+ [extracellular] => glycine [cytosol] + homoserine [extracellular] + Na+ [cytosol] | several | - | SLC7A6 or SLC7A5 | 14770309, 14770310
MAR05797 | glycine [cytosol] + homoserine [extracellular] + Na+ [extracellular] => glycine [extracellular] + homoserine [cytosol] + Na+ [cytosol] | several | - | SLC7A6 | 14770309, 14770310
MAR05601 | glycine [extracellular] + isoleucine [cytosol] + Na+ [extracellular] => glycine [cytosol] + isoleucine [extracellular] + Na+ [cytosol] | several | - | SLC7A6 or SLC7A5 | 14770309, 14770310
MAR05812 | glycine [cytosol] + isoleucine [extracellular] + Na+ [extracellular] => glycine [extracellular] + isoleucine [cytosol] + Na+ [cytosol] | several | - | SLC7A6 | 14770309, 14770310
MAR05827 | glycine [extracellular] + lysine [cytosol] + Na+ [extracellular] => glycine [cytosol] + lysine [extracellular] + Na+ [cytosol] | several | - | SLC7A6 | 14770309, 14770310
MAR05907 | glycine [cytosol] + lysine [extracellular] => glycine [extracellular] + lysine [cytosol] | several | - | SLC7A9 and SLC7A6 and SLC3A1 | 14770309, 14770310 Closed in the default model.
MAR05829 | glycine [extracellular] + Na+ [extracellular] + ornithine [cytosol] => glycine [cytosol] + Na+ [cytosol] + ornithine [extracellular] | several | - | SLC7A6 | 14770309, 14770310
MAR05939 | glycine [cytosol] + ornithine [extracellular] => glycine [extracellular] + ornithine [cytosol] | several | - | SLC7A9 and SLC7A6 and SLC3A1 | 14770309, 14770310 Closed in the default model.
MAR05830 | glycine [extracellular] + histidine [cytosol] + Na+ [extracellular] => glycine [cytosol] + histidine [extracellular] + Na+ [cytosol] | several | - | SLC7A6 | 14770309, 14770310
MAR07644 | D-alanine [cytosol] + glycine [extracellular] <=> D-alanine [extracellular] + glycine [cytosol] | several | - | SLC7A10 and SLC3A2 | -
MAR07643 | D-alanine [cytosol] + glutamine [extracellular] <=> D-alanine [extracellular] + glutamine [cytosol] | several | - | SLC7A10 and SLC3A2 | -
MAR07645 | D-alanine [extracellular] + H+ [extracellular] => D-alanine [cytosol] + H+ [cytosol] | several | - | SLC36A1 | -
MAR07646 | D-alanine [cytosol] => D-alanine [peroxisome] | several | - | SLC36A1 | -
MAR09190 | D-alanine [extracellular] => D-alanine [cytosol] | several | - | SLC7A10 and SLC3A2 | -
MAR05724 | glutamine [cytosol] + leucine [extracellular] + Na+ [extracellular] => glutamine [extracellular] + leucine [cytosol] + Na+ [cytosol] | several | - | SLC7A6 | 14770309, 14770310
MAR05625 | glutamine [extracellular] + leucine [cytosol] + Na+ [extracellular] => glutamine [cytosol] + leucine [extracellular] + Na+ [cytosol] | several | - | SLC7A6 or SLC7A5 | 14770309, 14770310
MAR05739 | glutamine [cytosol] + Na+ [extracellular] + proline [extracellular] => glutamine [extracellular] + Na+ [cytosol] + proline [cytosol] | several | - | SLC7A6 | 14770309, 14770310
MAR05626 | glutamine [extracellular] + Na+ [extracellular] + proline [cytosol] => glutamine [cytosol] + Na+ [cytosol] + proline [extracellular] | several | - | SLC7A6 or SLC7A5 | 14770309, 14770310
MAR05769 | glutamine [cytosol] + Na+ [extracellular] + valine [extracellular] => glutamine [extracellular] + Na+ [cytosol] + valine [cytosol] | several | - | SLC7A6 | 14770309, 14770310
MAR05628 | glutamine [extracellular] + Na+ [extracellular] + valine [cytosol] => glutamine [cytosol] + Na+ [cytosol] + valine [extracellular] | several | - | SLC7A6 or SLC7A5 | 14770309, 14770310
MAR05784 | glutamine [cytosol] + Na+ [extracellular] + threonine [extracellular] => glutamine [extracellular] + Na+ [cytosol] + threonine [cytosol] | several | - | SLC7A6 or SLC1A5 | 14770309, 14770310
MAR05629 | glutamine [extracellular] + Na+ [extracellular] + threonine [cytosol] => glutamine [cytosol] + Na+ [cytosol] + threonine [extracellular] | several | - | SLC7A6 or SLC1A5 | 14770309, 14770310
MAR05799 | glutamine [cytosol] + homoserine [extracellular] + Na+ [extracellular] => glutamine [extracellular] + homoserine [cytosol] + Na+ [cytosol] | several | - | SLC7A6 | 14770309, 14770310
MAR05630 | glutamine [extracellular] + homoserine [cytosol] + Na+ [extracellular] => glutamine [cytosol] + homoserine [extracellular] + Na+ [cytosol] | several | - | SLC7A6 or SLC7A5 | 14770309, 14770310
MAR05814 | glutamine [cytosol] + isoleucine [extracellular] + Na+ [extracellular] => glutamine [extracellular] + isoleucine [cytosol] + Na+ [cytosol] | several | - | SLC7A6 | 14770309, 14770310
MAR05631 | glutamine [extracellular] + isoleucine [cytosol] + Na+ [extracellular] => glutamine [cytosol] + isoleucine [extracellular] + Na+ [cytosol] | several | - | SLC7A6 or SLC7A5 | 14770309, 14770310
MAR05909 | glutamine [cytosol] + lysine [extracellular] => glutamine [extracellular] + lysine [cytosol] | several | - | SLC7A9 and SLC7A6 and SLC3A1 | 14770309, 14770310 Closed in the default model.
MAR05837 | glutamine [extracellular] + lysine [cytosol] + Na+ [extracellular] => glutamine [cytosol] + lysine [extracellular] + Na+ [cytosol] | several | - | SLC7A6 | 14770309, 14770310
MAR05941 | glutamine [cytosol] + ornithine [extracellular] => glutamine [extracellular] + ornithine [cytosol] | several | - | SLC7A9 and SLC7A6 and SLC3A1 | 14770309, 14770310 Closed in the default model.
MAR05839 | glutamine [extracellular] + Na+ [extracellular] + ornithine [cytosol] => glutamine [cytosol] + Na+ [cytosol] + ornithine [extracellular] | several | - | SLC7A6 | 14770309, 14770310
MAR05957 | glutamine [cytosol] + histidine [extracellular] => glutamine [extracellular] + histidine [cytosol] | several | - | SLC7A9 and SLC7A6 and SLC3A1 | 14770309, 14770310 Closed in the default model.
MAR05840 | glutamine [extracellular] + histidine [cytosol] + Na+ [extracellular] => glutamine [cytosol] + histidine [extracellular] + Na+ [cytosol] | several | - | SLC7A6 | 14770309, 14770310
MAR08733 | D-serine [cytosol] + glutamine [extracellular] <=> D-serine [extracellular] + glutamine [cytosol] | several | - | SLC7A10 and SLC3A2 | -
MAR08734 | D-serine [cytosol] + glycine [extracellular] <=> D-serine [extracellular] + glycine [cytosol] | several | - | SLC7A10 and SLC3A2 | -
MAR09191 | D-serine [extracellular] => D-serine [cytosol] | several | - | SLC7A10 and SLC3A2 | -
MAR07737 | ATP [cytosol] + 3 glycine [cytosol] + H2O [cytosol] => ADP [cytosol] + 3 glycine [extracellular] + H+ [cytosol] + Pi [cytosol] | several | - | SLC32A1 | - Closed in the default model.
MAR06371 | glycine [extracellular] + H+ [extracellular] => glycine [cytosol] + H+ [cytosol] | several | - | SLC36A1 or SLC36A4 or SLC36A3 or SLC36A2 | 12748860
MAR05124 | glycine [cytosol] <=> glycine [mitochondria] | several | - | SLC25A38 | 27476175
MAR03848 | glycine [cytosol] <=> glycine [peroxisome] | several | - | - | -
Transport of Glycine   via Proton Symport, Reversible, Lysosomal | glycine [lysosome] + H+ [lysosome] <=> glycine [cytosol] + H+ [cytosol] | several | 2.7.1.31 | SLC36A1 | 11390972, 11959859
Secretion of Glycine  via Secretory Vesicle (ATP Driven) | ATP [cytosol] + glycine [cytosol] + H2O [cytosol] => ADP [cytosol] + glycine [extracellular] + H+ [cytosol] + Pi [cytosol] | several | - | SLC32A1 | 12750892, 15383652 Closed in the default model.
MAR09606 | glycine [extracellular] + H+ [cytosol] + Na+ [extracellular] => glycine [cytosol] + H+ [extracellular] + Na+ [cytosol] | several | - | SLC38A5 | -
Hydrolysis of Glycylsarcosine for Uptake | H2O + Glycylsarcosine <=> glycine + sarcosine | cytosol | - | TPP1 | 6746633, 4778946, 7171621, 3293467
Hydrolysis of Glycylproline | H2O + L-Prolinylglycine <=> glycine + proline | cytosol | - | PEPD | 15552267
Hydrolysis of Glycylleucine | H2O + Glycylleucine <=> glycine + leucine | cytosol | - | DPEP1 or CNDP2 | 4074331, 964683
Hydrolysis of Prolylglycine | H2O + Glycylproline <=> glycine + proline | cytosol | - | PEPD | 14580160, 2317925, 18340504
MAR05087 | proline [cytosol] => proline [extracellular] | several | - | SLC7A2 or SLC7A8 or SLC7A5 or SLC36A1 or SLC7A1 or SLC43A1 or SLC7A7 or SLC7A3 or SLC43A2 | 12930836, 16288981, 911815, 10049700, 10574970, 11389679, 11557028, 11564694, 12824232, 14574404 Closed in the default model.
MAR05322 | Na+ [extracellular] + proline [extracellular] => Na+ [cytosol] + proline [cytosol] | several | - | SLC6A7 or SLC6A15 or SLC38A1 or SLC38A2 or SLC38A4 or SLC6A20 | 12845534, 10823827, 11452978, 15632147 Closed in the default model.
MAR05506 | proline [cytosol] + serine [extracellular] <=> proline [extracellular] + serine [cytosol] | several | - | SLC7A5 | 14770309, 14770310
MAR05517 | methionine [cytosol] + proline [extracellular] <=> methionine [extracellular] + proline [cytosol] | several | - | SLC7A5 | 14770309, 14770310
MAR05500 | methionine [cytosol] + serine [extracellular] <=> methionine [extracellular] + serine [cytosol] | several | - | SLC7A5 | 14770309, 14770310
MAR05512 | methionine [cytosol] + tryptophan [extracellular] <=> methionine [extracellular] + tryptophan [cytosol] | several | - | SLC7A5 | 14770309, 14770310
MAR05513 | methionine [cytosol] + phenylalanine [extracellular] <=> methionine [extracellular] + phenylalanine [cytosol] | several | - | SLC7A5 | 14770309, 14770310
MAR05514 | methionine [cytosol] + tyrosine [extracellular] <=> methionine [extracellular] + tyrosine [cytosol] | several | - | SLC7A5 | 14770309, 14770310
MAR05516 | leucine [cytosol] + methionine [extracellular] <=> leucine [extracellular] + methionine [cytosol] | several | - | SLC7A5 and SLC3A2 | 14770309, 14770310
MAR05315 | leucine [extracellular] + Na+ [extracellular] => leucine [cytosol] + Na+ [cytosol] | several | - | SLC7A2 or SLC6A15 or SLC38A1 or SLC38A2 or SLC38A4 or SLC7A1 or SLC7A3 or SLC3A2 or SLC6A19 or SLC6A14 | 12930836, 17322374 Closed in the default model.
MAR05085 | leucine [cytosol] => leucine [extracellular] | several | - | (SLC7A8 and SLC3A2) or SLC7A2 or SLC7A5 or SLC36A1 or SLC7A1 or SLC43A1 or SLC7A7 or SLC7A3 or SLC43A2 | 12930836, 16288981, 911815, 10049700, 10574970, 11389679, 11557028, 11564694, 12824232, 14574404 Closed in the default model.
MAR05505 | leucine [cytosol] + serine [extracellular] <=> leucine [extracellular] + serine [cytosol] | several | - | SLC7A5 | 14770309, 14770310
MAR05526 | leucine [cytosol] + tryptophan [extracellular] <=> leucine [extracellular] + tryptophan [cytosol] | several | - | SLC7A5 | 14770309, 14770310
MAR05535 | leucine [cytosol] + phenylalanine [extracellular] <=> leucine [extracellular] + phenylalanine [cytosol] | several | - | SLC7A5 or ABCA1 | 14770309, 14770310
MAR05543 | leucine [cytosol] + tyrosine [extracellular] <=> leucine [extracellular] + tyrosine [cytosol] | several | - | SLC7A5 | 14770309, 14770310
MAR05557 | leucine [cytosol] + proline [extracellular] <=> leucine [extracellular] + proline [cytosol] | several | - | SLC7A5 | 14770309, 14770310
MAR05559 | leucine [cytosol] + valine [extracellular] <=> leucine [extracellular] + valine [cytosol] | several | - | SLC7A5 | 14770309, 14770310
MAR05560 | leucine [cytosol] + threonine [extracellular] <=> leucine [extracellular] + threonine [cytosol] | several | - | SLC7A5 | 14770309, 14770310
MAR05561 | homoserine [cytosol] + leucine [extracellular] <=> homoserine [extracellular] + leucine [cytosol] | several | - | SLC7A5 | 14770309, 14770310
MAR05441 | homoserine [cytosol] <=> homoserine [extracellular] | several | - | SLC43A1 | 12930836, 16288981, 911815, 10049700, 10574970, 11389679, 11557028, 11564694, 12824232, 14574404
MAR05510 | homoserine [cytosol] + serine [extracellular] <=> homoserine [extracellular] + serine [cytosol] | several | - | SLC7A5 | 14770309, 14770310
MAR05521 | homoserine [cytosol] + methionine [extracellular] <=> homoserine [extracellular] + methionine [cytosol] | several | - | SLC7A5 | 14770309, 14770310
MAR05531 | homoserine [cytosol] + tryptophan [extracellular] <=> homoserine [extracellular] + tryptophan [cytosol] | several | - | SLC7A5 or ABCA1 | 14770309, 14770310
MAR05540 | homoserine [cytosol] + phenylalanine [extracellular] <=> homoserine [extracellular] + phenylalanine [cytosol] | several | - | SLC7A5 or ABCA1 | 14770309, 14770310
MAR05548 | homoserine [cytosol] + tyrosine [extracellular] <=> homoserine [extracellular] + tyrosine [cytosol] | several | - | SLC7A5 | 14770309, 14770310
MAR05566 | homoserine [cytosol] + proline [extracellular] <=> homoserine [extracellular] + proline [cytosol] | several | - | SLC7A5 | 14770309, 14770310
MAR05573 | homoserine [cytosol] + valine [extracellular] <=> homoserine [extracellular] + valine [cytosol] | several | - | SLC7A5 | 14770309, 14770310
MAR05575 | homoserine [cytosol] + threonine [extracellular] <=> homoserine [extracellular] + threonine [cytosol] | several | - | SLC7A5 | 14770309, 14770310
MAR05577 | homoserine [cytosol] + isoleucine [extracellular] <=> homoserine [extracellular] + isoleucine [cytosol] | several | - | SLC7A5 | 14770309, 14770310
MAR05800 | homoserine [extracellular] + Na+ [extracellular] + serine [cytosol] => homoserine [cytosol] + Na+ [cytosol] + serine [extracellular] | several | - | SLC7A6 | 14770309, 14770310
MAR05645 | homoserine [cytosol] + Na+ [extracellular] + serine [extracellular] => homoserine [extracellular] + Na+ [cytosol] + serine [cytosol] | several | - | SLC7A6 or SLC7A5 | 14770309, 14770310
MAR05801 | homoserine [extracellular] + methionine [cytosol] + Na+ [extracellular] => homoserine [cytosol] + methionine [extracellular] + Na+ [cytosol] | several | - | SLC7A6 | 14770309, 14770310
MAR05660 | homoserine [cytosol] + methionine [extracellular] + Na+ [extracellular] => homoserine [extracellular] + methionine [cytosol] + Na+ [cytosol] | several | - | SLC7A6 or SLC7A5 | 14770309, 14770310
MAR05802 | homoserine [extracellular] + Na+ [extracellular] + tryptophan [cytosol] => homoserine [cytosol] + Na+ [cytosol] + tryptophan [extracellular] | several | - | SLC7A6 | 14770309, 14770310
MAR05675 | homoserine [cytosol] + Na+ [extracellular] + tryptophan [extracellular] => homoserine [extracellular] + Na+ [cytosol] + tryptophan [cytosol] | several | - | SLC7A6 or SLC7A5 | 14770309, 14770310
MAR05803 | homoserine [extracellular] + Na+ [extracellular] + phenylalanine [cytosol] => homoserine [cytosol] + Na+ [cytosol] + phenylalanine [extracellular] | several | - | SLC7A6 | 14770309, 14770310
MAR05690 | homoserine [cytosol] + Na+ [extracellular] + phenylalanine [extracellular] => homoserine [extracellular] + Na+ [cytosol] + phenylalanine [cytosol] | several | - | SLC7A6 | 14770309, 14770310
MAR05804 | homoserine [extracellular] + Na+ [extracellular] + tyrosine [cytosol] => homoserine [cytosol] + Na+ [cytosol] + tyrosine [extracellular] | several | - | SLC7A6 | 14770309, 14770310
MAR05705 | homoserine [cytosol] + Na+ [extracellular] + tyrosine [extracellular] => homoserine [extracellular] + Na+ [cytosol] + tyrosine [cytosol] | several | - | SLC7A6 | 14770309, 14770310
MAR05806 | homoserine [extracellular] + leucine [cytosol] + Na+ [extracellular] => homoserine [cytosol] + leucine [extracellular] + Na+ [cytosol] | several | - | SLC7A6 | 14770309, 14770310
MAR05735 | homoserine [cytosol] + leucine [extracellular] + Na+ [extracellular] => homoserine [extracellular] + leucine [cytosol] + Na+ [cytosol] | several | - | SLC7A6 | 14770309, 14770310
MAR05807 | homoserine [extracellular] + Na+ [extracellular] + proline [cytosol] => homoserine [cytosol] + Na+ [cytosol] + proline [extracellular] | several | - | SLC7A6 | 14770309, 14770310
MAR05750 | homoserine [cytosol] + Na+ [extracellular] + proline [extracellular] => homoserine [extracellular] + Na+ [cytosol] + proline [cytosol] | several | - | SLC7A6 | 14770309, 14770310
MAR05809 | homoserine [extracellular] + Na+ [extracellular] + valine [cytosol] => homoserine [cytosol] + Na+ [cytosol] + valine [extracellular] | several | - | SLC7A6 | 14770309, 14770310
MAR05780 | homoserine [cytosol] + Na+ [extracellular] + valine [extracellular] => homoserine [extracellular] + Na+ [cytosol] + valine [cytosol] | several | - | SLC7A6 | 14770309, 14770310
MAR05810 | homoserine [extracellular] + Na+ [extracellular] + threonine [cytosol] => homoserine [cytosol] + Na+ [cytosol] + threonine [extracellular] | several | - | SLC7A6 | 14770309, 14770310
MAR05795 | homoserine [cytosol] + Na+ [extracellular] + threonine [extracellular] => homoserine [extracellular] + Na+ [cytosol] + threonine [cytosol] | several | - | SLC7A6 | 14770309, 14770310
MAR05811 | homoserine [extracellular] + isoleucine [cytosol] + Na+ [extracellular] => homoserine [cytosol] + isoleucine [extracellular] + Na+ [cytosol] | several | - | SLC7A6 | 14770309, 14770310
MAR05826 | homoserine [cytosol] + isoleucine [extracellular] + Na+ [extracellular] => homoserine [extracellular] + isoleucine [cytosol] + Na+ [cytosol] | several | - | SLC7A6 | 14770309, 14770310
MAR05897 | homoserine [extracellular] + lysine [cytosol] + Na+ [extracellular] => homoserine [cytosol] + lysine [extracellular] + Na+ [cytosol] | several | - | SLC7A6 | 14770309, 14770310
MAR05921 | homoserine [cytosol] + lysine [extracellular] => homoserine [extracellular] + lysine [cytosol] | several | - | SLC7A9 and SLC7A6 and SLC3A1 | 14770309, 14770310 Closed in the default model.
MAR05899 | homoserine [extracellular] + Na+ [extracellular] + ornithine [cytosol] => homoserine [cytosol] + Na+ [cytosol] + ornithine [extracellular] | several | - | SLC7A6 | 14770309, 14770310
MAR05953 | homoserine [cytosol] + ornithine [extracellular] => homoserine [extracellular] + ornithine [cytosol] | several | - | SLC7A9 and SLC7A6 and SLC3A1 | 14770309, 14770310 Closed in the default model.
MAR05900 | histidine [cytosol] + homoserine [extracellular] + Na+ [extracellular] => histidine [extracellular] + homoserine [cytosol] + Na+ [cytosol] | several | - | SLC7A6 | 14770309, 14770310
MAR05958 | histidine [extracellular] + serine [cytosol] => histidine [cytosol] + serine [extracellular] | several | - | SLC7A9 and SLC7A6 and SLC3A1 | 14770309, 14770310 Closed in the default model.
MAR05845 | histidine [cytosol] + Na+ [extracellular] + serine [extracellular] => histidine [extracellular] + Na+ [cytosol] + serine [cytosol] | several | - | SLC7A6 | 14770309, 14770310
MAR05959 | histidine [extracellular] + methionine [cytosol] => histidine [cytosol] + methionine [extracellular] | several | - | SLC7A9 and SLC7A6 and SLC3A1 | 14770309, 14770310 Closed in the default model.
MAR05850 | histidine [cytosol] + methionine [extracellular] + Na+ [extracellular] => histidine [extracellular] + methionine [cytosol] + Na+ [cytosol] | several | - | SLC7A6 | 14770309, 14770310
MAR05960 | histidine [extracellular] + tryptophan [cytosol] => histidine [cytosol] + tryptophan [extracellular] | several | - | SLC7A9 and SLC7A6 and SLC3A1 | 14770309, 14770310 Closed in the default model.
MAR05855 | histidine [cytosol] + Na+ [extracellular] + tryptophan [extracellular] => histidine [extracellular] + Na+ [cytosol] + tryptophan [cytosol] | several | - | SLC7A6 | 14770309, 14770310
MAR05961 | histidine [extracellular] + phenylalanine [cytosol] => histidine [cytosol] + phenylalanine [extracellular] | several | - | SLC7A9 and SLC7A6 and SLC3A1 | 14770309, 14770310 Closed in the default model.
MAR05860 | histidine [cytosol] + Na+ [extracellular] + phenylalanine [extracellular] => histidine [extracellular] + Na+ [cytosol] + phenylalanine [cytosol] | several | - | SLC7A6 | 14770309, 14770310
MAR05962 | histidine [extracellular] + tyrosine [cytosol] => histidine [cytosol] + tyrosine [extracellular] | several | - | SLC7A9 and SLC7A6 and SLC3A1 | 14770309, 14770310 Closed in the default model.
MAR05865 | histidine [cytosol] + Na+ [extracellular] + tyrosine [extracellular] => histidine [extracellular] + Na+ [cytosol] + tyrosine [cytosol] | several | - | SLC7A6 | 14770309, 14770310
MAR05964 | histidine [extracellular] + leucine [cytosol] => histidine [cytosol] + leucine [extracellular] | several | - | SLC7A9 and SLC7A6 and SLC3A1 | 14770309, 14770310 Closed in the default model.
MAR05875 | histidine [cytosol] + leucine [extracellular] + Na+ [extracellular] => histidine [extracellular] + leucine [cytosol] + Na+ [cytosol] | several | - | SLC7A6 | 14770309, 14770310
MAR05965 | histidine [extracellular] + proline [cytosol] => histidine [cytosol] + proline [extracellular] | several | - | SLC7A9 and SLC7A6 and SLC3A1 | 14770309, 14770310 Closed in the default model.
MAR05880 | histidine [cytosol] + Na+ [extracellular] + proline [extracellular] => histidine [extracellular] + Na+ [cytosol] + proline [cytosol] | several | - | SLC7A6 | 14770309, 14770310
MAR05967 | histidine [extracellular] + valine [cytosol] => histidine [cytosol] + valine [extracellular] | several | - | SLC7A9 and SLC7A6 and SLC3A1 | 14770309, 14770310 Closed in the default model.
MAR05890 | histidine [cytosol] + Na+ [extracellular] + valine [extracellular] => histidine [extracellular] + Na+ [cytosol] + valine [cytosol] | several | - | SLC7A6 | 14770309, 14770310
MAR05968 | histidine [extracellular] + threonine [cytosol] => histidine [cytosol] + threonine [extracellular] | several | - | SLC7A9 and SLC7A6 and SLC3A1 | 14770309, 14770310 Closed in the default model.
MAR05895 | histidine [cytosol] + Na+ [extracellular] + threonine [extracellular] => histidine [extracellular] + Na+ [cytosol] + threonine [cytosol] | several | - | SLC7A6 | 14770309, 14770310
MAR05969 | histidine [extracellular] + homoserine [cytosol] => histidine [cytosol] + homoserine [extracellular] | several | - | SLC7A9 and SLC7A6 and SLC3A1 | 14770309, 14770310 Closed in the default model.
MAR05905 | histidine [cytosol] + isoleucine [extracellular] + Na+ [extracellular] => histidine [extracellular] + isoleucine [cytosol] + Na+ [cytosol] | several | - | SLC7A6 | 14770309, 14770310
MAR05970 | histidine [extracellular] + isoleucine [cytosol] => histidine [cytosol] + isoleucine [extracellular] | several | - | SLC7A9 and SLC7A6 and SLC3A1 | 14770309, 14770310 Closed in the default model.
MAR06303 | H+ [cytosol] + histidine [cytosol] + lysine [mitochondria] => H+ [mitochondria] + histidine [mitochondria] + lysine [cytosol] | several | - | SLC25A2 | 14598172 Closed in the default model.
MAR06304 | histidine [mitochondria] + lysine [cytosol] + H+ [inner mitochondria] => H+ [mitochondria] + histidine [cytosol] + lysine [mitochondria] | several | - | SLC25A2 | 14598172 Closed in the default model.

Subsystem: Transport reactions